blankName (saracardoso/Metabolic_Models): Beta oxidation of di-unsaturated fatty acids (n-6) (peroxisomal)
Organism: Homo sapiens
19 reactions and 11 genes.

- linoleoyl-CoA + O2 → H2O2 + trans,cis,cis-2,9,12-octadecatrienoyl-CoA in the peroxisome. MAR03301 (EC 1.3.3.6), encoded by ACOX3 or ACOX1. PMID 8973539, 10407780, 11356167.
- H2O + trans,cis,cis-2,9,12-octadecatrienoyl-CoA → (3S)-3-hydroxylinoleoyl-CoA in the peroxisome. MAR03302 (EC 4.2.1.17), encoded by HADHA and EHHADH and ECI1 and ECI2. PMID 9920399, 10407780, 7923814, 9568246.
- (3S)-3-hydroxylinoleoyl-CoA + NAD+ → 3-oxolinoleoyl-CoA + H+ + NADH in the peroxisome. MAR03304 (EC 1.1.1.35, 1.1.1.211), encoded by ACAA1 and EHHADH and HSD17B4. PMID 7846063.
- 3-oxolinoleoyl-CoA + CoA → acetyl-CoA + cis,cis-palmito-7,10-dienoyl-CoA in the peroxisome. MAR03305 (EC 2.3.1.16), encoded by ACAA1 and MYO5B. PMID 10407780, 9920399, 7923814, 9568246.
- cis,cis-palmito-7,10-dienoyl-CoA + O2 → H2O2 + trans,cis,cis-2,7,10-hexadecatrienoyl-CoA in the peroxisome. MAR03306 (EC 1.3.3.6), encoded by ACOX3 or ACOX1. PMID 8973539, 10407780, 11356167.
- H2O + trans,cis,cis-2,7,10-hexadecatrienoyl-CoA → (3S)-3-hydroxy-cis,cis-palmito-7,10-dienoyl-CoA in the peroxisome. MAR03307 (EC 4.2.1.17), encoded by HADHA and EHHADH and ECI1 and ECI2. PMID 9920399, 9568246, 7923814, 10407780, 7775433, 10407780.
- (3S)-3-hydroxy-cis,cis-palmito-7,10-dienoyl-CoA + NAD+ → 3-oxo-cis,cis-7,10-hexadecadienoyl-CoA + H+ + NADH in the peroxisome. MAR03309 (EC 1.1.1.35, 1.1.1.211), encoded by ACAA1 and EHHADH and HSD17B4. PMID 10407780, 7775433.
- 3-oxo-cis,cis-7,10-hexadecadienoyl-CoA + CoA → acetyl-CoA + cis,cis-myristo-5,8-dienoyl-CoA in the peroxisome. MAR03310 (EC 2.3.1.16), encoded by ACAA1 and MYO5B. PMID 10407780, 9568246, 7923814, 9920399, 7775433, 10407780.
- cis,cis-myristo-5,8-dienoyl-CoA + O2 → H2O2 + trans-2-cis,cis-5,8-tetradecatrienoyl-CoA in the peroxisome. MAR03311 (EC 1.3.3.6), encoded by ACOX3 or ACOX1. PMID 8973539, 10407780, 11356167.
- H2O + trans-2-cis,cis-5,8-tetradecatrienoyl-CoA → 3(S)-hydroxy-(5Z,8Z)-tetradecadienoyl-CoA in the peroxisome. MAR03312 (EC 4.2.1.17), encoded by HADHA and EHHADH and ECI1 and ECI2. PMID 9920399, 10407780, 7923814, 9568246.
- 3(S)-hydroxy-(5Z,8Z)-tetradecadienoyl-CoA + NAD+ → 3-oxo-cis,cis-5,8-tetradecadienoyl-CoA + H+ + NADH in the peroxisome. MAR03314 (EC 1.1.1.35, 1.1.1.211), encoded by ACAA1 and EHHADH and HSD17B4. PMID 11451959.
- 3-oxo-cis,cis-5,8-tetradecadienoyl-CoA + CoA → acetyl-CoA + cis,cis-3,6-dodecadienoyl-CoA in the peroxisome. MAR03315 (EC 2.3.1.16), encoded by ACAA1 and MYO5B. PMID 10407780, 9920399, 7923814, 9568246.
- cis,cis-3,6-dodecadienoyl-CoA → trans,cis-lauro-2,6-dienoyl-CoA in the peroxisome. MAR03316 (EC 5.3.3.8), encoded by HADHA and EHHADH and ECI1 and ECI2. PMID 10407780.
- H2O + trans,cis-lauro-2,6-dienoyl-CoA → (3S)-3-hydroxydodec-cis-6-enoyl-CoA in the peroxisome. MAR03317 (EC 4.2.1.17), encoded by HADHA and EHHADH and ECI1 and ECI2. PMID 9920399, 10407780, 7923814, 9568246.
- (3S)-3-hydroxydodec-cis-6-enoyl-CoA + NAD+ → 3-oxolaur-6-cis-enoyl-CoA + H+ + NADH in the peroxisome. MAR03319 (EC 1.1.1.35, 1.1.1.211), encoded by ACAA1 and EHHADH and HSD17B4.
- 3-oxolaur-6-cis-enoyl-CoA + CoA → 4-cis-decenoyl-CoA + acetyl-CoA in the peroxisome. MAR03320 (EC 2.3.1.16), encoded by ACAA1 and MYO5B. PMID 7923814, 9920399, 10407780, 9568246.
- 4-cis-decenoyl-CoA → 2-trans-4-cis-decadienoyl-CoA + 2 H+ in the peroxisome. MAR03321 (EC 1.3.3.6), encoded by ACOX3 or ACOX1. PMID 8973539, 10407780, 11356167.
- 2-trans-4-cis-decadienoyl-CoA + H+ + NADH → NAD+ + trans-3-decenoyl-CoA in the peroxisome. MAR03322 (EC 1.3.1.34), encoded by DECR1 or DECR2. PMID 7775433, 11356164.
- (2E)-decenoyl-CoA ⇌ trans-3-decenoyl-CoA in the peroxisome. MAR03323 (EC 5.3.3.8), encoded by HADHA and EHHADH and ECI1 and ECI2.

Genes: ACOX3, ACOX1, HADHA, EHHADH, ECI1, ECI2, ACAA1, HSD17B4, MYO5B, DECR1, DECR2